Glycerolipid metabolism in [Eubacterium] sp. CAG:603 & sp.  2789STDY5608818 (metagenomic species pangenome msp_0493)
Subsystem of Gut microbiome atlas model msp_0493, a genome-scale metabolic model of [Eubacterium] sp. CAG:603 & sp.  2789STDY5608818 (metagenomic species pangenome msp_0493). It holds 12 reactions.
The model file names no subsystems; reactions are grouped by the subsystem or pathway that their identifiers have in BiGG, VMH, KEGG or MetaCyc, so a group may be only a fragment of its pathway.

1. Glycerol:NAD+ oxidoreductase (rxn00762), EC 1.1.1.6
   NADH + H+ + Glycerone -> NAD + Glycerol  (cytosol)

2. ATP:glycerol 3-phosphotransferase (rxn00615), EC 2.7.1.30
   ATP + Glycerol -> ADP + Glycerol-3-phosphate  (cytosol)

3. acyl-CoA:sn-glycerol-3-phosphate 1-O-acyltransferase (rxn05901), EC 2.3.1.15
   Glycerol-3-phosphate + Acyl-CoA -> CoA + 1-Acyl-sn-glycerol 3-phosphate  (cytosol)

4. 1-acylglycerol-3-phosphate O-acyltransferase (rxn06140), EC 2.3.1.51
   1-Acyl-sn-glycerol 3-phosphate + Acyl-CoA -> CoA + 1,2-diacyl-sn-glycerol 3-phosphate  (cytosol)

5. Glycerol:NAD+ oxidoreductase (rxn00763), EC 1.1.1.1, 1.1.1.2, 1.1.1.21, 1.1.1.72
   NADH + H+ + D-Glyceraldehyde -> NAD + Glycerol  (cytosol)

6. Glycerol:NADP+ oxidoreductase (rxn00765), EC 1.1.1.1, 1.1.1.2, 1.1.1.21, 1.1.1.72
   NADPH + H+ + D-Glyceraldehyde -> NADP + Glycerol  (cytosol)

7. D-Glyceraldehyde:NAD+ oxidoreductase (rxn01286), EC 1.2.1.3
   H2O + NAD + D-Glyceraldehyde -> NADH + 2 H+ + Glycerate  (cytosol)

8. propane-1,3-diol:NAD+ 1-oxidoreductase (rxn02235), EC 1.1.1.202
   NADH + H+ + 3-Hydroxypropanal -> NAD + 1,3-Propanediol  (cytosol)

9. Phosphatidylglycerol:membrane-derived-oligosaccharide-D-glucose (rxn06850), EC 2.7.8.20
   Phosphatidylglycerol + Diglucosyl-diacylglycerol <-> 1,2-Diacyl-sn-glycerol + Glycerophosphoglycoglycerolipid  (cytosol)

10. ATP:1,2-diacylglycerol 3-phosphotransferase (rxn06139), EC 2.7.1.107
   ATP + 1,2-Diacyl-sn-glycerol -> ADP + 1,2-diacyl-sn-glycerol 3-phosphate  (cytosol)

11. 1,2-Diacyl-sn-glycerol acylhydrolase (rxn06217), EC 3.1.1.3, 3.1.1.79
   H2O + 1,2-Diacyl-sn-glycerol -> Carboxylic acid + H+ + Glyceride  (cytosol)

12. Glycerol-ester acylhydrolase (rxn00983), EC 3.1.1.23, 3.1.1.79
   H2O + Glyceride -> Carboxylic acid + H+ + Glycerol  (cytosol)